. (ModelSEED/MicrobiomeNotebooks): Riboflavin metabolism
Organism: Amedibacillus dolichus DSM 3991
6 reactions and 1 gene.
The model file names no subsystems; reactions are grouped by the subsystem or pathway that their identifiers have in BiGG, VMH, KEGG or MetaCyc, so a group may be only a fragment of its pathway.

1. ATP:riboflavin 5'-phosphotransferase, EC 2.7.1.26
   ATP + Riboflavin ⇌ ADP + FMN + H+  (cytosol)
   Genes: OAGBLH_05220

2. ATP:FMN adenylyltransferase, EC 2.7.7.2
   ATP + FMN → PPi + FAD  (cytosol)
   Genes: OAGBLH_05220

3. GTP 7,8-8,9-dihydrolase (diphosphate-forming), EC 3.5.4.25
   3 H2O + GTP → 2,5-Diamino-6-(5'-phosphoribosylamino)-4-pyrimidineone + PPi + Formate + 3 H+  (cytosol)

4. 2,5-Diamino-6-hydroxy-4-(5-phosphoribosylamino)-pyrimidine 2-aminohydrolase, EC 3.5.4.26
   H2O + H+ + 2,5-Diamino-6-(5'-phosphoribosylamino)-4-pyrimidineone → 5-Amino-6--5-phosphoribosylaminouracil + NH3  (cytosol)

5. 5-amino-6-(5-phosphoribitylamino)uracil:NADP+ 1'-oxidoreductase, EC 1.1.1.193
   NADPH + H+ + 5-Amino-6--5-phosphoribosylaminouracil → NADP + 5-Amino-6--5-phosphoribitylaminouracil  (cytosol)

6. pyrimidine phosphatase, EC 3.1.3.-, 3.1.3.104
   5-Amino-6--5-phosphoribitylaminouracil + H2O → 4--1-D-Ribitylamino-5-aminouracil + Phosphate  (cytosol)